Cardiolipin Biosynthesis CL(22:6(4Z,7Z,10Z,13Z,16Z,19Z)/22:6(4Z,7Z,10Z,13Z,16Z,19Z)/16:0/20:4(5Z,8Z,11Z,14Z)) (SMP0287911)

Organism: Homo sapiens
Category: Metabolite Pathway / Metabolic

Description:
Cardiolipin (CL) is an important component of the inner mitochondrial membrane where it constitutes about 20% of the total lipid composition. It is essential for the optimal function of numerous enzymes that are involved in mitochondrial energy metabolism (Wikipedia). Cardiolipin biosynthesis occurs mainly in the mitochondria, but there also exists an alternative synthesis route for CDP-diacylglycerol that takes place in the endoplasmic reticulum. This second route may supplement this pathway. All membrane-localized enzymes are coloured dark green in the image. First, dihydroxyacetone phosphate (or glycerone phosphate) from glycolysis is used by the cytosolic enzyme glycerol-3-phosphate dehydrogenase [NAD(+)] to synthesize sn-glycerol 3-phosphate. Second, the mitochondrial outer membrane enzyme glycerol-3-phosphate acyltransferase esterifies an acyl-group to the sn-1 position of sn-glycerol 3-phosphate to form 1-acyl-sn-glycerol 3-phosphate (lysophosphatidic acid or LPA). Third, the enzyme 1-acyl-sn-glycerol-3-phosphate acyltransferase converts LPA into phosphatidic acid (PA or 1,2-diacyl-sn-glycerol 3-phosphate) by esterifying an acyl-group to the sn-2 position of the glycerol backbone. PA is then transferred to the inner mitochondrial membrane to continue cardiolipin synthesis. Fourth, magnesium-dependent phosphatidate cytidylyltransferase catalyzes the conversion of PA into CDP-diacylglycerol. Fifth, CDP-diacylglycerol--glycerol-3-phosphate 3-phosphatidyltransferase synthesizes phosphatidylglycerophosphate (PGP). Sixth, phosphatidylglycerophosphatase and protein-tyrosine phosphatase dephosphorylates PGP to form phosphatidylglycerol (PG). Last, cardiolipin synthase catalyzes the synthesis of cardiolipin by transferring a phosphatidyl group from a second CDP-diacylglycerol to PG. It requires a divalent metal cation cofactor.

Proteins:
Glycerol-3-phosphate dehydrogenase [NAD(+)], cytoplasmic (GPD1, P21695); 1-Acyl-sn-glycerol-3-phosphate acyltransferase epsilon (AGPAT5, Q9NUQ2); Phosphatidate cytidylyltransferase 2 (CDS2, O95674); CDP-diacylglycerol--glycerol-3-phosphate 3-phosphatidyltransferase, mitochondrial (PGS1, Q32NB8); Phosphatidylglycerophosphatase and protein-tyrosine phosphatase 1 (PTPMT1, Q8WUK0); Cardiolipin synthase (CRLS1, Q9UJA2); Glycerol-3-phosphate acyltransferase

Genes in the diagram:
GPAM

Metabolites:
CDP-DG(16:0/20:4(5Z,8Z,11Z,14Z)); CDP-DG(22:6(4Z,7Z,10Z,13Z,16Z,19Z)/22:6(4Z,7Z,10Z,13Z,16Z,19Z)); Coenzyme A; Cytidine monophosphate; Cytidine triphosphate; Dihydroxyacetone phosphate; Docosahexaenoyl-CoA; Glycerol 3-phosphate; Hydrogen Ion; LysoPA(22:6(4Z,7Z,10Z,13Z,16Z,19Z)/0:0); NAD; NADH; PA(22:6(4Z,7Z,10Z,13Z,16Z,19Z)/22:6(4Z,7Z,10Z,13Z,16Z,19Z)); PG(16:0/16:0); PGP(22:6(4Z,7Z,10Z,13Z,16Z,19Z)/22:6(4Z,7Z,10Z,13Z,16Z,19Z)); Phosphate; Pyrophosphate; Water

Reactions among these elements:
1. Dihydroxyacetone phosphate + NADH => Glycerol 3-phosphate + NAD; catalyst: Glycerol-3-phosphate dehydrogenase [NAD(+)], cytoplasmic (GPD1)
2. Docosahexaenoyl-CoA + Glycerol 3-phosphate => Coenzyme A + LysoPA(22:6(4Z,7Z,10Z,13Z,16Z,19Z)/0:0); catalyst: Glycerol-3-phosphate acyltransferase (GPAM)
3. LysoPA(22:6(4Z,7Z,10Z,13Z,16Z,19Z)/0:0) + Docosahexaenoyl-CoA => PA(22:6(4Z,7Z,10Z,13Z,16Z,19Z)/22:6(4Z,7Z,10Z,13Z,16Z,19Z)) + Coenzyme A; catalyst: 1-Acyl-sn-glycerol-3-phosphate acyltransferase epsilon (AGPAT5)
4. Cytidine triphosphate + PA(22:6(4Z,7Z,10Z,13Z,16Z,19Z)/22:6(4Z,7Z,10Z,13Z,16Z,19Z)) => Pyrophosphate + CDP-DG(22:6(4Z,7Z,10Z,13Z,16Z,19Z)/22:6(4Z,7Z,10Z,13Z,16Z,19Z)); catalyst: Phosphatidate cytidylyltransferase 2 (CDS2)
5. CDP-DG(22:6(4Z,7Z,10Z,13Z,16Z,19Z)/22:6(4Z,7Z,10Z,13Z,16Z,19Z)) + Glycerol 3-phosphate => PGP(22:6(4Z,7Z,10Z,13Z,16Z,19Z)/22:6(4Z,7Z,10Z,13Z,16Z,19Z)) + Cytidine monophosphate; catalyst: CDP-diacylglycerol--glycerol-3-phosphate 3-phosphatidyltransferase, mitochondrial (PGS1)

References:
PMID 16678169, PMID 21173190, PMID 22409430, PMID 16460752, PMID 24549054, PMID 7772607, PMID 14702039, PMID 17974005